A KEGG organism pathway
Organism: Microbacterium sp. SGAir0570 (Prokaryotes > Bacteria > Actinomycetota > Microbacterium)
Derived from the reference map by orthology, which does not show that the pathway is active here.

## Reactions
  L-Glutamate => gamma-L-Glutamyl-L-cysteine. ATP + L-Glutamate + L-Cysteine <=> ADP + Orthophosphate + gamma-L-Glutamyl-L-cysteine (R00894, EC 6.3.2.2). Catalysed by glutamate---cysteine ligase / carboxylate-amine ligase: C1N74_07530.
  5-Oxoproline => L-Glutamate. ATP + 5-Oxoproline + 2 H2O <=> ADP + Orthophosphate + L-Glutamate (R00251, EC 3.5.2.9). Catalysed by 5-oxoprolinase (ATP-hydrolysing) subunit A: C1N74_14180.
  Glutathione => Glutathione disulfide. Hydrogen peroxide + 2 Glutathione <=> Glutathione disulfide + 2 H2O (R00274, EC 1.11.1.9). Catalysed by glutathione peroxidase: C1N74_06270.
  Glutathione => Cys-Gly + L-Glutamate. Glutathione + H2O <=> Cys-Gly + L-Glutamate (R00494, EC 3.4.19.13). Catalysed by gamma-glutamyltranspeptidase / glutathione hydrolase: C1N74_08840.
  Cys-Gly => Glycine + L-Cysteine. Cys-Gly + H2O <=> L-Cysteine + Glycine (R00899, EC 3.4.11.1, 3.4.11.2). Catalysed by leucyl aminopeptidase: C1N74_06535; aminopeptidase N: pepN (C1N74_06635), pepN (C1N74_08000).
  Glutathione + L-Amino acid => (5-L-Glutamyl)-L-amino acid + Cys-Gly. Glutathione + L-Amino acid <=> Cys-Gly + (5-L-Glutamyl)-L-amino acid (R01262, EC 2.3.2.2). Catalysed by gamma-glutamyltranspeptidase / glutathione hydrolase: C1N74_08840.
  R-S-Glutathione => R-S-Cysteinylglycine + L-Glutamate. R-S-Glutathione + H2O <=> R-S-Cysteinylglycine + L-Glutamate (R03916, EC 2.3.2.2). Catalysed by gamma-glutamyltranspeptidase / glutathione hydrolase: C1N74_08840.
  R-S-Cysteinylglycine => S-Substituted L-cysteine + Glycine. R-S-Cysteinylglycine + H2O <=> S-Substituted L-cysteine + Glycine (R04951, EC 3.4.11.1, 3.4.11.2). Catalysed by leucyl aminopeptidase: C1N74_06535; aminopeptidase N: pepN.
  NADP+ => NADPH. Isocitrate + NADP+ <=> 2-Oxoglutarate + CO2 + NADPH + H+ (R00267, EC 1.1.1.42). Catalysed by isocitrate dehydrogenase: C1N74_12660.
  NADP+ => NADPH. 6-Phospho-D-gluconate + NADP+ <=> D-Ribulose 5-phosphate + CO2 + NADPH + H+ (R01528, EC 1.1.1.44). Catalysed by 6-phosphogluconate dehydrogenase: C1N74_09370.
  NADP+ => NADPH. beta-D-Glucose 6-phosphate + NADP+ <=> D-Glucono-1,5-lactone 6-phosphate + NADPH + H+ (R02736, EC 1.1.1.363, 1.1.1.49). Catalysed by glucose-6-phosphate 1-dehydrogenase: C1N74_06100.

This pathway is Glutathione metabolism - Microbacterium sp. SGAir0570.
KEGG pathway mics00480
Class: Metabolism > Metabolism of other amino acids
